Glycine and Serine Metabolism in Chryseobacterium solincola DSM 22468
Subsystem of EMBL GEMs Chryseobacterium solincola DSM 22468, a genome-scale metabolic model of Chryseobacterium solincola DSM 22468. It holds 9 reactions and 10 genes.
The model file names no subsystems; reactions are grouped by the subsystem or pathway that their identifiers have in BiGG, VMH, KEGG or MetaCyc, so a group may be only a fragment of its pathway.

1. D-serine dehydrogenase (DSERDHr)
   NADP+ + D-Serine <-> 2-Aminomalonate semialdehyde + H+ + NADPH  (cytosol)
   Genes: WP_039342367.1

2. L-serine dehydrogenase (LSERDHr), EC 1.1.1.276
   NADP+ + L-Serine <-> 2-Aminomalonate semialdehyde + H+ + NADPH  (cytosol)
   Genes: WP_039342367.1

3. Phosphoglycerate dehydrogenase (PGCD), EC 1.1.1.95
   3-Phospho-D-glycerate + NAD+ -> 3-Phosphohydroxypyruvate + H+ + NADH  (cytosol)
   Genes: WP_039341943.1 or WP_039343758.1

4. Phosphoserine transaminase (PSERT), EC 2.6.1.52
   3-Phosphohydroxypyruvate + L-Glutamate -> 2-Oxoglutarate + O-Phospho-L-serine  (cytosol)
   Genes: WP_039345144.1

5. Phosphoserine phosphatase (L-serine) (PSP_L), EC 3.1.3.3
   H2O + O-Phospho-L-serine -> Phosphate + L-Serine  (cytosol)
   Genes: WP_039343971.1

6. Glycine hydroxymethyltransferase, reversible (GHMT2r), EC 2.1.2.1
   L-Serine + 5,6,7,8-Tetrahydrofolate <-> Glycine + H2O + 5,10-Methylenetetrahydrofolate  (cytosol)
   Genes: WP_039343132.1

7. Glycine C-acetyltransferase (GLYAT), EC 2.3.1.37
   Acetyl-CoA + Glycine <-> L-2-Amino-3-oxobutanoate + CoA  (cytosol)
   Genes: WP_039344020.1 or WP_039344522.1

8. L-serine deaminase (SERD_L), EC 4.3.1.19
   L-Serine -> Ammonium + Pyruvate  (cytosol)
   Genes: WP_039340905.1 or WP_039344844.1

9. D-serine deaminase (SERD_D), EC 4.3.1.18
   D-Serine -> Ammonium + Pyruvate  (cytosol)
   Genes: WP_039344844.1

Genes: WP_039342367.1, WP_039343132.1, WP_039344020.1, WP_039344522.1, WP_039341943.1, WP_039343758.1, WP_039345144.1, WP_039343971.1, WP_039344844.1, WP_039340905.1